One subsystem of Lactobacillus rhamnosus HN001 (Tjmoutinho/Lactobacillus), a genome-scale metabolic model of Lacticaseibacillus rhamnosus HN001: 12 reactions and 13 genes.
The model file names no subsystems; reactions are grouped by the subsystem or pathway that their identifiers have in BiGG, VMH, KEGG or MetaCyc, so a group may be only a fragment of its pathway.

- ATP + Glucose-1-phosphate <-> PPi + ADPglucose in the cytosol. ATP:alpha-D-glucose-1-phosphate adenylyltransferase (EC 2.7.7.27), encoded by 486408_._6_._peg_._2134 and 486408_._6_._peg_._2135.
- Phosphate + TRHL <-> D-Glucose + beta-D-Glucose 1-phosphate in the cytosol. alpha,alpha-Trehalose:orthophosphate beta-D-glucosyltransferase (EC 2.4.1.64), encoded by 486408_._6_._peg_._427.
- Phosphate + Maltose <-> D-Glucose + beta-D-Glucose 1-phosphate in the cytosol. Maltose:phosphate 1-beta-D-glucosyltransferase (EC 2.4.1.8), encoded by 486408_._6_._peg_._427.
- H2O + Trehalose 6-phosphate <-> D-Glucose + D-glucose-6-phosphate in the cytosol. alpha,alpha-Trehalose-6-phosphate phosphoglucohydrolase (EC 3.2.1.122, 3.2.1.93), encoded by 486408_._6_._peg_._152.
- H2O + Amylotriose <-> D-Glucose + Maltose in the cytosol. Maltodextrin glucosidase (maltotriose) (EC 2.4.1.8, 3.2.1.20), encoded by 486408_._6_._peg_._1874 or 486408_._6_._peg_._844.
- H2O + TRHL <-> 2 D-Glucose in the cytosol. alpha,alpha-Trehalose glucohydrolase (EC 3.2.1.28), encoded by 486408_._6_._peg_._2329.
- H2O + Maltose -> 2 D-Glucose in the cytosol. maltose glucohydrolase (EC 3.2.1.20), encoded by (486408_._6_._peg_._1874 or 486408_._6_._peg_._844) or 486408_._6_._peg_._1856.
- beta-D-Glucose 1-phosphate <-> beta-D-Glucose 6-phosphate in the cytosol. beta-D-Glucose 1-phosphate 1,6-phosphomutase (EC 5.4.2.6), encoded by 486408_._6_._peg_._428 or 486408_._6_._peg_._428.
- H2O + CELB -> 2 beta-D-Glucose in the cytosol. cellobiose glucohydrolase (EC 3.2.1.21), encoded by 486408_._6_._peg_._78.
- H+ + Glucose-1-phosphate + 1,3-Bisphospho-D-glycerate <-> 3-Phosphoglycerate + alpha-D-glucose-1,6-biphosphate in the cytosol. 3-phospho-D-glyceroyl-phosphate:alpha-D-glucose-1-phosphate 6-phosphotransferase (EC 2.7.1.106), encoded by 486408_._6_._peg_._1816.
- H2O + maltose-6-phosphate -> D-Glucose + D-glucose-6-phosphate in the cytosol. Maltose-6'-phosphate 6-phosphoglucohydrolase (EC 3.2.1.122), encoded by 486408_._6_._peg_._1728 or 486408_._6_._peg_._2676.
- H2O + CELB -> 2 D-Glucose in the cytosol. cellobiose glucohydrolase (EC 3.2.1.21, 3.2.1.74), encoded by 486408_._6_._peg_._78.

Subsystem: Starch and sucrose metabolism